SRR9206226.asm1 (Gibbons-Lab/2021_microbiome_course_data): Xenobiotic tolerance
Organism: an organism or community that the file does not name
11 reactions and 4 genes.
The model file names no subsystems; reactions are grouped by the subsystem or pathway that their identifiers have in BiGG, VMH, KEGG or MetaCyc, so a group may be only a fragment of its pathway.

reaction | equation | compartment | EC | gene rule | PMID
TNTR1: TNT nitroreductase 4 Hydroxylamino 2 6 dinitrotoluene | H+ + 2 NADPH + 2 4 6 Trinitrotoluene → 4 Hydroxylamino 2 6 dinitrotoluene + H2O + 2 NADP+ | cytosol | - | k141_14_167 | -
TNTHAC1: 2 4 6 dinitrotoluene meisenheimer dihydrideTNT derived hydroxylamines condensation | 4 Hydroxylamino 2 6 dinitrotoluene + 2 4 6 trinitrotoluene Meisenheimer dihydride complex → N N bis 3 5 dinitrotolyl amine + H2O + Nitrite | cytosol | - | none (spontaneous) | -
DNTAep: N N bis 3 5 dinitrotolyl  amine extrusion pump | N N bis 3 5 dinitrotolyl amine [cytosol] + H+ [periplasm] → N N bis 3 5 dinitrotolyl amine [extracellular space] + H+ [cytosol] | several | - | k141_14_252 and k141_14_254 and k141_44_42 | -
TNTR1x: TNT nitroreductase 4 Hydroxylamino 2 6 dinitrotoluene | H+ + 2 NADH + 2 4 6 Trinitrotoluene → 4 Hydroxylamino 2 6 dinitrotoluene + H2O + 2 NAD+ | cytosol | - | k141_14_167 | -
TNTR2: TNT nitroreductase 2 Hydroxylamino 4 6 dinitrotoluene | H+ + 2 NADPH + 2 4 6 Trinitrotoluene → 2 Hydroxylamino 4 6 dinitrotoluene + H2O + 2 NADP+ | cytosol | - | k141_14_167 | -
TNTHAC2: 2 4 6 dinitrotoluene meisenheimer dihydrideTNT derived hydroxylamines condensation | 2 Hydroxylamino 4 6 dinitrotoluene + 2 4 6 trinitrotoluene Meisenheimer dihydride complex → N 2 methyl 3 5 dinitrophenyl 4 methyl 3 5 dinitroaniline + H2O + Nitrite | cytosol | - | none (spontaneous) | -
MDNTHAep: N  2 methyl 3 5 dinitrophenyl  4 methyl 3 5 dinitroaniline extrusion pump | N 2 methyl 3 5 dinitrophenyl 4 methyl 3 5 dinitroaniline [cytosol] + H+ [periplasm] → N 2 methyl 3 5 dinitrophenyl 4 methyl 3 5 dinitroaniline [extracellular space] + H+ [cytosol] | several | - | k141_14_252 and k141_14_254 and k141_44_42 | -
TNTR2x: TNT nitroreductase 2 Hydroxylamino 4 6 dinitrotoluene | H+ + 2 NADH + 2 4 6 Trinitrotoluene → 2 Hydroxylamino 4 6 dinitrotoluene + H2O + 2 NAD+ | cytosol | - | k141_14_167 | -
TNTR3: TNT nitroreductase Meisenheimer monohydride complex forming | H+ + NADPH + 2 2 4 6 Trinitrotoluene → NADP+ + 2 2 4 6 Trinitrotoluene Meisenheimer monohydride complex | cytosol | - | k141_14_167 | -
TNTR4: TNT nitroreductase Meisenheimer dihydride complex forming | H+ + NADPH + 2 2 4 6 Trinitrotoluene Meisenheimer monohydride complex → NADP+ + 2 2 4 6 trinitrotoluene Meisenheimer dihydride complex | cytosol | - | k141_14_167 | -
TNTep: 2 4 6 trinitrotoluene extrusion pump | H+ [periplasm] + 2 4 6 Trinitrotoluene [cytosol] → H+ [cytosol] + 2 4 6 Trinitrotoluene [extracellular space] | several | - | k141_14_252 and k141_14_254 and k141_44_42 | -